One subsystem of Gut microbiome atlas model msp_0259, a genome-scale metabolic model of Coprococcus comes (metagenomic species pangenome msp_0259): 7 reactions.
The model file names no subsystems; reactions are grouped by the subsystem or pathway that their identifiers have in BiGG, VMH, KEGG or MetaCyc, so a group may be only a fragment of its pathway.

reaction | equation | compartment | EC | gene rule | PMID
acetaldehyde:NAD+ oxidoreductase (CoA-acetylating) | NAD + CoA + Acetaldehyde -> NADH + Acetyl-CoA + H+ | cytosol | 1.2.1.10 | - | -
L-Phenylalanine:2-oxoglutarate aminotransferase | 2-Oxoglutarate + L-Phenylalanine <-> L-Glutamate + Phenylpyruvate | cytosol | 2.6.1.1, 2.6.1.1, 2.6.1.9, 2.6.1.5, 2.6.1.57, 2.6.1.58, 2.6.1.9 | - | -
D-Phenylalanine:2-oxoglutarate aminotransferase | 2-Oxoglutarate + D-Phenylalanine <-> Phenylpyruvate + D-Glutamate | cytosol | 2.6.1.21 | - | -
N-Benzoylglycine amidohydrolase | H2O + Hippurate <-> Glycine + Benzoate | cytosol | 3.5.1.32 | - | -
S-Adenosyl-L-methionine:caffeoyl-CoA 3-O-methyltransferase | S-Adenosyl-L-methionine + Caffeoyl-CoA -> S-Adenosyl-homocysteine + H+ + Feruloyl-CoA | cytosol | 2.1.1.104 | - | -
Phenylpropanoate:NAD+ delta2-oxidoreductase | NADH + H+ + (E)-Cinnamate -> NAD + Phenylpropanoate | cytosol | 1.3.1.31 | - | -
(S)-3-hydroxyacyl-CoA:NAD+ oxidoreductase | NADH + H+ + 3-Oxoadipyl-CoA -> NAD + (3S)-3-Hydroxyadipyl-CoA | cytosol | 1.1.1.35 | - | -

Subsystem: Phenylalanine metabolism